Transport in Lactobacillus amylovorus GRL 1112
Subsystem of Lactobacillus amylovorus GRL 1112 (Tjmoutinho/Lactobacillus), a genome-scale metabolic model of Lactobacillus amylovorus GRL 1112. It holds 90 reactions and 68 genes.
The model file names no subsystems; reactions are grouped by the subsystem or pathway that their identifiers have in BiGG, VMH, KEGG or MetaCyc, so a group may be only a fragment of its pathway.

reaction | equation | compartment | EC | gene rule | PMID
rxn05614_c: L-methionine R-oxide transport via ABC system | H2O [cytosol] + ATP [cytosol] + L-methionine R-oxide [extracellular] -> ADP [cytosol] + Phosphate [cytosol] + H+ [cytosol] + L-methionine R-oxide [cytosol] | several | - | 695560_._3_._peg_._942 and 695560_._3_._peg_._944 | -
rxn10344_c: Lead (Pb+2) ABC transporter | H2O [cytosol] + ATP [cytosol] + Pb [cytosol] -> ADP [cytosol] + Phosphate [cytosol] + H+ [cytosol] + Pb [extracellular] | several | - | 695560_._3_._peg_._1348 or 695560_._3_._peg_._2105 | -
rxn05582_c: glycine transport in/out via proton symport | Glycine [extracellular] + H+ [extracellular] <-> Glycine [cytosol] + H+ [cytosol] | several | 2.A.3.1.- | 695560_._3_._peg_._2043 or 695560_._3_._peg_._485 | -
rxn05542_c: oligopeptide-transporting ATPase | H2O [cytosol] + ATP [cytosol] + L-alanylglycine [extracellular] -> ADP [cytosol] + Phosphate [cytosol] + H+ [cytosol] + L-alanylglycine [cytosol] | several | 3.6.3.23, 3.A.1.5.- | (695560_._3_._peg_._1450 or 695560_._3_._peg_._229) or (695560_._3_._peg_._1448 or 695560_._3_._peg_._227) or (695560_._3_._peg_._1451 or 695560_._3_._peg_._228) or (695560_._3_._peg_._1349 or 695560_._3_._peg_._1350 or 695560_._3_._peg_._1446 or 695560_._3_._peg_._1447 or 695560_._3_._peg_._1590 or 695560_._3_._peg_._1644 or 695560_._3_._peg_._1842 or 695560_._3_._peg_._2100 or 695560_._3_._peg_._222 or 695560_._3_._peg_._223) | -
rxn05545_c: Dipeptide transport via ABC system (ala-thr) | H2O [cytosol] + ATP [cytosol] + ala-L-Thr-L [extracellular] -> ADP [cytosol] + Phosphate [cytosol] + H+ [cytosol] + ala-L-Thr-L [cytosol] | several | 3.A.1.5.- | (695560_._3_._peg_._1450 or 695560_._3_._peg_._229) or (695560_._3_._peg_._1448 or 695560_._3_._peg_._227) or (695560_._3_._peg_._1451 or 695560_._3_._peg_._228) or (695560_._3_._peg_._1349 or 695560_._3_._peg_._1350 or 695560_._3_._peg_._1446 or 695560_._3_._peg_._1447 or 695560_._3_._peg_._1590 or 695560_._3_._peg_._1644 or 695560_._3_._peg_._1842 or 695560_._3_._peg_._2100 or 695560_._3_._peg_._222 or 695560_._3_._peg_._223) | -
rxn05541_c: Dipeptide transport via ABC system (ala-glu) | H2O [cytosol] + ATP [cytosol] + ala-L-glu-L [extracellular] -> ADP [cytosol] + Phosphate [cytosol] + H+ [cytosol] + ala-L-glu-L [cytosol] | several | 3.A.1.5.- | (695560_._3_._peg_._1450 or 695560_._3_._peg_._229) or (695560_._3_._peg_._1448 or 695560_._3_._peg_._227) or (695560_._3_._peg_._1451 or 695560_._3_._peg_._228) or (695560_._3_._peg_._1349 or 695560_._3_._peg_._1350 or 695560_._3_._peg_._1446 or 695560_._3_._peg_._1447 or 695560_._3_._peg_._1590 or 695560_._3_._peg_._1644 or 695560_._3_._peg_._1842 or 695560_._3_._peg_._2100 or 695560_._3_._peg_._222 or 695560_._3_._peg_._223) | -
rxn05647_c: salicin transport via PEP:Pyr PTS | Phosphoenolpyruvate [cytosol] + Salicin [extracellular] <-> Pyruvate [cytosol] + Salicin-6P [cytosol] | several | - | (695560_._3_._peg_._746 or 695560_._3_._peg_._747 or 695560_._3_._peg_._748 or 695560_._3_._peg_._749) and (695560_._3_._peg_._746 or 695560_._3_._peg_._747 or 695560_._3_._peg_._748 or 695560_._3_._peg_._749) and (695560_._3_._peg_._746 or 695560_._3_._peg_._747 or 695560_._3_._peg_._748 or 695560_._3_._peg_._749) and 695560_._3_._peg_._661 | -
rxn05569_c: D-glucosamine transport via PEP:Pyr PTS | Phosphoenolpyruvate [cytosol] + GLUM [extracellular] <-> Pyruvate [cytosol] + D-Glucosamine phosphate [cytosol] | several | - | 695560_._3_._peg_._661 | -
rxn05560_c: D-fructose transport via PEP:Pyr PTS | Phosphoenolpyruvate [cytosol] + D-Fructose [extracellular] <-> Pyruvate [cytosol] + D-fructose-1-phosphate [cytosol] | several | - | 695560_._3_._peg_._1951 and 695560_._3_._peg_._1951 and 695560_._3_._peg_._1951 and 695560_._3_._peg_._661 | -
rxn05617_c: mannitol transport via PEP:Pyr PTS | Phosphoenolpyruvate [cytosol] + D-Mannitol [extracellular] <-> Pyruvate [cytosol] + D-mannitol-1-phosphate [cytosol] | several | - | 695560_._3_._peg_._489 and 695560_._3_._peg_._489 and 695560_._3_._peg_._490 and 695560_._3_._peg_._661 | -
rxn05607_c: maltose transport via PEP:Pyr PTS | Phosphoenolpyruvate [cytosol] + Maltose [extracellular] <-> Pyruvate [cytosol] + maltose-6-phosphate [cytosol] | several | - | 695560_._3_._peg_._661 | -
rxn05655_c: sucrose transport via PEP:Pyr PTS | Phosphoenolpyruvate [cytosol] + Sucrose [extracellular] <-> Pyruvate [cytosol] + 6-Phosphosucrose [cytosol] | several | - | 695560_._3_._peg_._413 and 695560_._3_._peg_._413 and 695560_._3_._peg_._661 | -
rxn05567_c: Galactitol transport via PEP:Pyr PTS | Phosphoenolpyruvate [cytosol] + Dulcose [extracellular] <-> Pyruvate [cytosol] + Galactitol 1-phosphate [cytosol] | several | - | 695560_._3_._peg_._661 | -
rxn05485_c: N-Acetyl-D-glucosamine transport via PEP:Pyr PTS | Phosphoenolpyruvate [cytosol] + N-Acetyl-D-glucosamine [extracellular] <-> Pyruvate [cytosol] + N-Acetyl-D-glucosamine 6-phosphate [cytosol] | several | - | 695560_._3_._peg_._661 | -
rxn05501_c: arbutin transport via PEP:Pyr PTS | Phosphoenolpyruvate [cytosol] + Ursin [extracellular] <-> Pyruvate [cytosol] + Arbutin-6P [cytosol] | several | - | (695560_._3_._peg_._746 or 695560_._3_._peg_._747 or 695560_._3_._peg_._748 or 695560_._3_._peg_._749) and (695560_._3_._peg_._746 or 695560_._3_._peg_._747 or 695560_._3_._peg_._748 or 695560_._3_._peg_._749) and (695560_._3_._peg_._746 or 695560_._3_._peg_._747 or 695560_._3_._peg_._748 or 695560_._3_._peg_._749) and 695560_._3_._peg_._661 | -
rxn10184_c: D-sorbitol transport via PEP:Pyr PTS | Phosphoenolpyruvate [cytosol] + Sorbitol [extracellular] <-> Pyruvate [cytosol] + Sorbitol 6-phosphate [cytosol] | several | - | 695560_._3_._peg_._661 | -
rxn05610_c: D-mannose transport via PEP:Pyr PTS | Phosphoenolpyruvate [cytosol] + D-Mannose [extracellular] <-> Pyruvate [cytosol] + D-mannose-6-phosphate [cytosol] | several | - | 695560_._3_._peg_._479 or (695560_._3_._peg_._477 and 695560_._3_._peg_._477 and 695560_._3_._peg_._478 and 695560_._3_._peg_._661) | -
rxn05226_c: D-glucose transport via PEP:Pyr PTS | D-Glucose [extracellular] + Phosphoenolpyruvate [cytosol] <-> Pyruvate [cytosol] + D-glucose-6-phosphate [cytosol] | several | - | 695560_._3_._peg_._661 | -
rxn02005_c: trehalose transport via PEP:Pyr PTS | Phosphoenolpyruvate [cytosol] + TRHL [extracellular] <-> Pyruvate [cytosol] + Trehalose 6-phosphate [cytosol] | several | - | 695560_._3_._peg_._661 | -
rxn05518_c: cellobiose transport via PEP:Pyr PTS | Phosphoenolpyruvate [cytosol] + CELB [extracellular] <-> Pyruvate [cytosol] + cellobiose 6-phoshate [cytosol] | several | - | (695560_._3_._peg_._1027 or 695560_._3_._peg_._1075 or 695560_._3_._peg_._1765 or 695560_._3_._peg_._1772 or 695560_._3_._peg_._251 or 695560_._3_._peg_._522 or 695560_._3_._peg_._636 or 695560_._3_._peg_._920 or 695560_._3_._peg_._929) or 695560_._3_._peg_._917 | -
rxn05516_c: Cadmium-translocating P-type ATPase | H2O [cytosol] + ATP [cytosol] + Cd2+ [cytosol] -> ADP [cytosol] + Phosphate [cytosol] + H+ [cytosol] + Cd2+ [extracellular] | several | 3.6.3.3, 3.6.3.46, 3.A.3.-.- | 695560_._3_._peg_._1348 or 695560_._3_._peg_._2105 | -
rxn05158_c: ATP phosphohydrolase (glycerol-3-phosphate-importing) | H2O [cytosol] + ATP [cytosol] + Glycerol-3-phosphate [extracellular] -> ADP [cytosol] + Phosphate [cytosol] + H+ [cytosol] + Glycerol-3-phosphate [cytosol] | several | 3.6.3.20, 7.6.2.j | 695560_._3_._peg_._1821 or 695560_._3_._peg_._1819 | -
rxn05319_c: H2Ot5 | H2O [cytosol] -> H2O [extracellular] | several | - | - | -
rxn05539_c: oligopeptide-transporting ATPase | H2O [cytosol] + ATP [cytosol] + Cys-Gly [extracellular] -> ADP [cytosol] + Phosphate [cytosol] + H+ [cytosol] + Cys-Gly [cytosol] | several | 3.6.3.23, 3.A.1.5.- | (695560_._3_._peg_._1450 or 695560_._3_._peg_._229) or (695560_._3_._peg_._1448 or 695560_._3_._peg_._227) or (695560_._3_._peg_._1451 or 695560_._3_._peg_._228) or (695560_._3_._peg_._1349 or 695560_._3_._peg_._1350 or 695560_._3_._peg_._1446 or 695560_._3_._peg_._1447 or 695560_._3_._peg_._1590 or 695560_._3_._peg_._1644 or 695560_._3_._peg_._1842 or 695560_._3_._peg_._2100 or 695560_._3_._peg_._222 or 695560_._3_._peg_._223) | -
rxn10131_c: arginine/ornithine antiporter | L-Arginine [extracellular] + Ornithine [cytosol] <-> L-Arginine [cytosol] + Ornithine [extracellular] | several | - | 695560_._3_._peg_._1098 | -
rxn05535_c: oligopeptide-transporting ATPase | H2O [cytosol] + ATP [cytosol] + Gly-Met [extracellular] -> ADP [cytosol] + Phosphate [cytosol] + H+ [cytosol] + Gly-Met [cytosol] | several | 3.6.3.23, 3.A.1.5.- | (695560_._3_._peg_._1450 or 695560_._3_._peg_._229) or (695560_._3_._peg_._1448 or 695560_._3_._peg_._227) or (695560_._3_._peg_._1451 or 695560_._3_._peg_._228) or (695560_._3_._peg_._1349 or 695560_._3_._peg_._1350 or 695560_._3_._peg_._1446 or 695560_._3_._peg_._1447 or 695560_._3_._peg_._1590 or 695560_._3_._peg_._1644 or 695560_._3_._peg_._1842 or 695560_._3_._peg_._2100 or 695560_._3_._peg_._222 or 695560_._3_._peg_._223) | -
rxn05145_c: phosphate-transporting ATPase | H2O [cytosol] + ATP [cytosol] + Phosphate [extracellular] <-> ADP [cytosol] + 2 Phosphate [cytosol] + H+ [cytosol] | several | 3.6.3.27, 3.A.1.7.-, 7.3.2.1 | (695560_._3_._peg_._376 or 695560_._3_._peg_._377) and 695560_._3_._peg_._373 and 695560_._3_._peg_._374 and 695560_._3_._peg_._375 | -
rxn05219_c: nonpolar-amino-acid-transporting ATPase | H2O [cytosol] + ATP [cytosol] + L-Methionine [extracellular] -> ADP [cytosol] + Phosphate [cytosol] + L-Methionine [cytosol] + H+ [cytosol] | several | 3.6.3.22 | 695560_._3_._peg_._942 and 695560_._3_._peg_._944 | -
rxn05150_c: zinc transport via ABC system | H2O [cytosol] + ATP [cytosol] + Zn2+ [extracellular] -> ADP [cytosol] + Phosphate [cytosol] + Zn2+ [cytosol] + H+ [cytosol] | several | 3.A.1.15.-, 7.2.2.s | 695560_._3_._peg_._1946 | -
rxn05533_c: oligopeptide-transporting ATPase | H2O [cytosol] + ATP [cytosol] + ala-L-asp-L [extracellular] -> ADP [cytosol] + Phosphate [cytosol] + H+ [cytosol] + ala-L-asp-L [cytosol] | several | 3.6.3.23, 3.A.1.5.- | (695560_._3_._peg_._1450 or 695560_._3_._peg_._229) or (695560_._3_._peg_._1448 or 695560_._3_._peg_._227) or (695560_._3_._peg_._1451 or 695560_._3_._peg_._228) or (695560_._3_._peg_._1349 or 695560_._3_._peg_._1350 or 695560_._3_._peg_._1446 or 695560_._3_._peg_._1447 or 695560_._3_._peg_._1590 or 695560_._3_._peg_._1644 or 695560_._3_._peg_._1842 or 695560_._3_._peg_._2100 or 695560_._3_._peg_._222 or 695560_._3_._peg_._223) | -
rxn12850_c: Gly-Phe ABC transporters | H2O [cytosol] + ATP [cytosol] + Gly-Phe [extracellular] -> ADP [cytosol] + Phosphate [cytosol] + H+ [cytosol] + Gly-Phe [cytosol] | several | 3.A.1.5.- | (695560_._3_._peg_._1450 or 695560_._3_._peg_._229) or (695560_._3_._peg_._1448 or 695560_._3_._peg_._227) or (695560_._3_._peg_._1451 or 695560_._3_._peg_._228) or (695560_._3_._peg_._1349 or 695560_._3_._peg_._1350 or 695560_._3_._peg_._1446 or 695560_._3_._peg_._1447 or 695560_._3_._peg_._1590 or 695560_._3_._peg_._1644 or 695560_._3_._peg_._1842 or 695560_._3_._peg_._2100 or 695560_._3_._peg_._222 or 695560_._3_._peg_._223) | -
rxn05649_c: D-serine transport via proton symport | H+ [extracellular] + D-Serine [extracellular] <-> H+ [cytosol] + D-Serine [cytosol] | several | 2.A.3.1.- | 695560_._3_._peg_._2043 or 695560_._3_._peg_._485 | -
rxn05307_c: SERt2 | L-Serine [extracellular] + H+ [extracellular] <-> L-Serine [cytosol] + H+ [cytosol] | several | 2.A.42.-.- | 695560_._3_._peg_._2043 or 695560_._3_._peg_._485 | -
rxn05183_c: D-methionine transport via ABC system | H2O [cytosol] + ATP [cytosol] + D-Methionine [extracellular] -> ADP [cytosol] + Phosphate [cytosol] + H+ [cytosol] + D-Methionine [cytosol] | several | 7.4.2.j | 695560_._3_._peg_._942 and 695560_._3_._peg_._944 | -
rxn12848_c: Gly-Cys ABC transporters | H2O [cytosol] + ATP [cytosol] + Gly-Cys [extracellular] -> ADP [cytosol] + Phosphate [cytosol] + H+ [cytosol] + Gly-Cys [cytosol] | several | 3.A.1.5.- | (695560_._3_._peg_._1450 or 695560_._3_._peg_._229) or (695560_._3_._peg_._1448 or 695560_._3_._peg_._227) or (695560_._3_._peg_._1451 or 695560_._3_._peg_._228) or (695560_._3_._peg_._1349 or 695560_._3_._peg_._1350 or 695560_._3_._peg_._1446 or 695560_._3_._peg_._1447 or 695560_._3_._peg_._1590 or 695560_._3_._peg_._1644 or 695560_._3_._peg_._1842 or 695560_._3_._peg_._2100 or 695560_._3_._peg_._222 or 695560_._3_._peg_._223) | -
rxn05202_c: Xanthine ion-coupled transport | H+ [extracellular] + XAN [extracellular] <-> H+ [cytosol] + XAN [cytosol] | several | 2.A.40.-.- | 695560_._3_._peg_._262 | -
rxn05547_c: oligopeptide-transporting ATPase | H2O [cytosol] + ATP [cytosol] + Gly-Gln [extracellular] -> ADP [cytosol] + Phosphate [cytosol] + H+ [cytosol] + Gly-Gln [cytosol] | several | 3.6.3.23, 3.A.1.5.- | (695560_._3_._peg_._1450 or 695560_._3_._peg_._229) or (695560_._3_._peg_._1448 or 695560_._3_._peg_._227) or (695560_._3_._peg_._1451 or 695560_._3_._peg_._228) or (695560_._3_._peg_._1349 or 695560_._3_._peg_._1350 or 695560_._3_._peg_._1446 or 695560_._3_._peg_._1447 or 695560_._3_._peg_._1590 or 695560_._3_._peg_._1644 or 695560_._3_._peg_._1842 or 695560_._3_._peg_._2100 or 695560_._3_._peg_._222 or 695560_._3_._peg_._223) | -
rxn05645_c: riboflavin transport in via proton symport | H+ [extracellular] + Riboflavin [extracellular] <-> H+ [cytosol] + Riboflavin [cytosol] | several | - | 695560_._3_._peg_._1004 | -
rxn05608_c: ATP phosphohydrolase (disaccharide-importing) | H2O [cytosol] + ATP [cytosol] + Amylotriose [extracellular] -> ADP [cytosol] + Phosphate [cytosol] + H+ [cytosol] + Amylotriose [cytosol] | several | 3.6.3.18 | 695560_._3_._peg_._2017 | -
rxn05494_c: D-alanine transport via proton symport | H+ [extracellular] + D-Alanine [extracellular] <-> H+ [cytosol] + D-Alanine [cytosol] | several | 2.A.3.1.- | (695560_._3_._peg_._2043 or 695560_._3_._peg_._485) or (695560_._3_._peg_._2043 or 695560_._3_._peg_._485) | -
rxn05170_c: Maltose-ABC transport | H2O [cytosol] + ATP [cytosol] + Maltose [extracellular] -> ADP [cytosol] + Phosphate [cytosol] + H+ [cytosol] + Maltose [cytosol] | several | 3.6.3.18, 3.6.3.19, 3.A.1.1.- | 695560_._3_._peg_._2017 | -
rxn12851_c: Gly-Try ABC transporters | H2O [cytosol] + ATP [cytosol] + Gly-Tyr [extracellular] -> ADP [cytosol] + Phosphate [cytosol] + H+ [cytosol] + Gly-Tyr [cytosol] | several | 3.A.1.5.- | (695560_._3_._peg_._1450 or 695560_._3_._peg_._229) or (695560_._3_._peg_._1448 or 695560_._3_._peg_._227) or (695560_._3_._peg_._1451 or 695560_._3_._peg_._228) or (695560_._3_._peg_._1349 or 695560_._3_._peg_._1350 or 695560_._3_._peg_._1446 or 695560_._3_._peg_._1447 or 695560_._3_._peg_._1590 or 695560_._3_._peg_._1644 or 695560_._3_._peg_._1842 or 695560_._3_._peg_._2100 or 695560_._3_._peg_._222 or 695560_._3_._peg_._223) | -
rxn05195_c: ATP phosphohydrolase (ferric-ion-transporting) | H2O [cytosol] + ATP [cytosol] + fe3 [extracellular] -> ADP [cytosol] + Phosphate [cytosol] + H+ [cytosol] + fe3 [cytosol] | several | 3.6.3.30, 7.2.2.e | - | -
rxn05209_c: Proton sodium antiport | H+ [cytosol] + Na+ [extracellular] <-> H+ [extracellular] + Na+ [cytosol] | several | - | 695560_._3_._peg_._2072 or 695560_._3_._peg_._2072 | -
rxn05618_c: manganese transport in via proton symport | Mn2+ [extracellular] + H+ [extracellular] -> Mn2+ [cytosol] + H+ [cytosol] | several | 2.A.55.-.- | 695560_._3_._peg_._1325 or 695560_._3_._peg_._1326 or 695560_._3_._peg_._1327 | -
rxn10474_c: cobalt transport in/out via permease (no H+) | Co2+ [cytosol] <-> Co2+ [extracellular] | several | - | 695560_._3_._peg_._1816 | -
rxn05613_c: L-methionine S-oxide transport via ABC system | H2O [cytosol] + ATP [cytosol] + L-Methionine S-oxide [extracellular] -> ADP [cytosol] + Phosphate [cytosol] + H+ [cytosol] + L-Methionine S-oxide [cytosol] | several | - | 695560_._3_._peg_._942 and 695560_._3_._peg_._944 | -
rxn10343_c: Mercury (Hg+2) ABC transporter | H2O [cytosol] + ATP [cytosol] + Hg2+ [cytosol] -> ADP [cytosol] + Phosphate [cytosol] + H+ [cytosol] + Hg2+ [extracellular] | several | - | 695560_._3_._peg_._1348 or 695560_._3_._peg_._2105 | -
rxn05544_c: oligopeptide-transporting ATPase | H2O [cytosol] + ATP [cytosol] + Ala-Leu [extracellular] -> ADP [cytosol] + Phosphate [cytosol] + H+ [cytosol] + Ala-Leu [cytosol] | several | 3.6.3.23, 3.A.1.5.- | (695560_._3_._peg_._1450 or 695560_._3_._peg_._229) or (695560_._3_._peg_._1448 or 695560_._3_._peg_._227) or (695560_._3_._peg_._1451 or 695560_._3_._peg_._228) or (695560_._3_._peg_._1349 or 695560_._3_._peg_._1350 or 695560_._3_._peg_._1446 or 695560_._3_._peg_._1447 or 695560_._3_._peg_._1590 or 695560_._3_._peg_._1644 or 695560_._3_._peg_._1842 or 695560_._3_._peg_._2100 or 695560_._3_._peg_._222 or 695560_._3_._peg_._223) | -
rxn05537_c: oligopeptide-transporting ATPase | H2O [cytosol] + ATP [cytosol] + gly-asp-L [extracellular] -> ADP [cytosol] + Phosphate [cytosol] + H+ [cytosol] + gly-asp-L [cytosol] | several | 3.6.3.23 | (695560_._3_._peg_._1450 or 695560_._3_._peg_._229) or (695560_._3_._peg_._1448 or 695560_._3_._peg_._227) or (695560_._3_._peg_._1451 or 695560_._3_._peg_._228) or (695560_._3_._peg_._1349 or 695560_._3_._peg_._1350 or 695560_._3_._peg_._1446 or 695560_._3_._peg_._1447 or 695560_._3_._peg_._1590 or 695560_._3_._peg_._1644 or 695560_._3_._peg_._1842 or 695560_._3_._peg_._2100 or 695560_._3_._peg_._222 or 695560_._3_._peg_._223) | -
rxn05201_c: Hypoxanthine ion-coupled transport | H+ [extracellular] + HYXN [extracellular] <-> H+ [cytosol] + HYXN [cytosol] | several | - | 695560_._3_._peg_._2088 or 695560_._3_._peg_._2097 | -
rxn05538_c: Dipeptide transport via ABC system (gly-pro-L) | H2O [cytosol] + ATP [cytosol] + gly-pro-L [extracellular] -> ADP [cytosol] + Phosphate [cytosol] + H+ [cytosol] + gly-pro-L [cytosol] | several | 3.A.1.5.- | (695560_._3_._peg_._1450 or 695560_._3_._peg_._229) or (695560_._3_._peg_._1448 or 695560_._3_._peg_._227) or (695560_._3_._peg_._1451 or 695560_._3_._peg_._228) or (695560_._3_._peg_._1349 or 695560_._3_._peg_._1350 or 695560_._3_._peg_._1446 or 695560_._3_._peg_._1447 or 695560_._3_._peg_._1590 or 695560_._3_._peg_._1644 or 695560_._3_._peg_._1842 or 695560_._3_._peg_._2100 or 695560_._3_._peg_._222 or 695560_._3_._peg_._223) | -
rxn10174_c: maltohexaose transport via ABC system | H2O [cytosol] + ATP [cytosol] + Maltohexaose [extracellular] -> ADP [cytosol] + Phosphate [cytosol] + H+ [cytosol] + Maltohexaose [cytosol] | several | - | 695560_._3_._peg_._2017 | -
rxn12849_c: Gly-Leu ABC transporters | H2O [cytosol] + ATP [cytosol] + Gly-Leu [extracellular] -> ADP [cytosol] + Phosphate [cytosol] + H+ [cytosol] + Gly-Leu [cytosol] | several | 3.A.1.5.- | (695560_._3_._peg_._1450 or 695560_._3_._peg_._229) or (695560_._3_._peg_._1448 or 695560_._3_._peg_._227) or (695560_._3_._peg_._1451 or 695560_._3_._peg_._228) or (695560_._3_._peg_._1349 or 695560_._3_._peg_._1350 or 695560_._3_._peg_._1446 or 695560_._3_._peg_._1447 or 695560_._3_._peg_._1590 or 695560_._3_._peg_._1644 or 695560_._3_._peg_._1842 or 695560_._3_._peg_._2100 or 695560_._3_._peg_._222 or 695560_._3_._peg_._223) | -
rxn05468_c: O2 transport via diffusion | O2 [extracellular] <-> O2 [cytosol] | several | - | - | -
rxn05534_c: Dipeptide transport via ABC system (gly-glu) | H2O [cytosol] + ATP [cytosol] + gly-glu-L [extracellular] -> ADP [cytosol] + Phosphate [cytosol] + H+ [cytosol] + gly-glu-L [cytosol] | several | - | (695560_._3_._peg_._1450 or 695560_._3_._peg_._229) or (695560_._3_._peg_._1448 or 695560_._3_._peg_._227) or (695560_._3_._peg_._1451 or 695560_._3_._peg_._228) or (695560_._3_._peg_._1349 or 695560_._3_._peg_._1350 or 695560_._3_._peg_._1446 or 695560_._3_._peg_._1447 or 695560_._3_._peg_._1590 or 695560_._3_._peg_._1644 or 695560_._3_._peg_._1842 or 695560_._3_._peg_._2100 or 695560_._3_._peg_._222 or 695560_._3_._peg_._223) | -
rxn05540_c: oligopeptide-transporting ATPase | H2O [cytosol] + ATP [cytosol] + Ala-Gln [extracellular] -> ADP [cytosol] + Phosphate [cytosol] + H+ [cytosol] + Ala-Gln [cytosol] | several | 3.6.3.23, 3.A.1.5.- | (695560_._3_._peg_._1450 or 695560_._3_._peg_._229) or (695560_._3_._peg_._1448 or 695560_._3_._peg_._227) or (695560_._3_._peg_._1451 or 695560_._3_._peg_._228) or (695560_._3_._peg_._1349 or 695560_._3_._peg_._1350 or 695560_._3_._peg_._1446 or 695560_._3_._peg_._1447 or 695560_._3_._peg_._1590 or 695560_._3_._peg_._1644 or 695560_._3_._peg_._1842 or 695560_._3_._peg_._2100 or 695560_._3_._peg_._222 or 695560_._3_._peg_._223) | -
rxn05197_c: Uracil permease | H+ [extracellular] + Uracil [extracellular] <-> H+ [cytosol] + Uracil [cytosol] | several | 2.A.40.-.- | 695560_._3_._peg_._589 | -
rxn05155_c: ATP phosphohydrolase (polar-amino-acid-importing) | H2O [cytosol] + ATP [cytosol] + L-Glutamine [extracellular] -> ADP [cytosol] + Phosphate [cytosol] + L-Glutamine [cytosol] + H+ [cytosol] | several | 3.6.3.21, 7.4.2.1 | 695560_._3_._peg_._605 | -
rxn05536_c: Dipeptide transport via ABC system (met-ala) | H2O [cytosol] + ATP [cytosol] + met-L-ala-L [extracellular] -> ADP [cytosol] + Phosphate [cytosol] + H+ [cytosol] + met-L-ala-L [cytosol] | several | 3.A.1.5.- | (695560_._3_._peg_._1450 or 695560_._3_._peg_._229) or (695560_._3_._peg_._1448 or 695560_._3_._peg_._227) or (695560_._3_._peg_._1451 or 695560_._3_._peg_._228) or (695560_._3_._peg_._1349 or 695560_._3_._peg_._1350 or 695560_._3_._peg_._1446 or 695560_._3_._peg_._1447 or 695560_._3_._peg_._1590 or 695560_._3_._peg_._1644 or 695560_._3_._peg_._1842 or 695560_._3_._peg_._2100 or 695560_._3_._peg_._222 or 695560_._3_._peg_._223) | -
rxn05546_c: Dipeptide transport via ABC system (gly-asn) | H2O [cytosol] + ATP [cytosol] + gly-asn-L [extracellular] -> ADP [cytosol] + Phosphate [cytosol] + H+ [cytosol] + gly-asn-L [cytosol] | several | 3.A.1.5.- | (695560_._3_._peg_._1450 or 695560_._3_._peg_._229) or (695560_._3_._peg_._1448 or 695560_._3_._peg_._227) or (695560_._3_._peg_._1451 or 695560_._3_._peg_._228) or (695560_._3_._peg_._1349 or 695560_._3_._peg_._1350 or 695560_._3_._peg_._1446 or 695560_._3_._peg_._1447 or 695560_._3_._peg_._1590 or 695560_._3_._peg_._1644 or 695560_._3_._peg_._1842 or 695560_._3_._peg_._2100 or 695560_._3_._peg_._222 or 695560_._3_._peg_._223) | -
rxn05206_c: Potassium uptake | K+ [extracellular] <-> K+ [cytosol] | several | 1.A.1.-.- | 695560_._3_._peg_._454 | -
rxn05543_c: oligopeptide-transporting ATPase | H2O [cytosol] + ATP [cytosol] + Ala-His [extracellular] -> ADP [cytosol] + Phosphate [cytosol] + H+ [cytosol] + Ala-His [cytosol] | several | 3.6.3.23, 3.A.1.5.- | (695560_._3_._peg_._1450 or 695560_._3_._peg_._229) or (695560_._3_._peg_._1448 or 695560_._3_._peg_._227) or (695560_._3_._peg_._1451 or 695560_._3_._peg_._228) or (695560_._3_._peg_._1349 or 695560_._3_._peg_._1350 or 695560_._3_._peg_._1446 or 695560_._3_._peg_._1447 or 695560_._3_._peg_._1590 or 695560_._3_._peg_._1644 or 695560_._3_._peg_._1842 or 695560_._3_._peg_._2100 or 695560_._3_._peg_._222 or 695560_._3_._peg_._223) | -
rxn05177_c: thiamine transport via ABC system | H2O [cytosol] + ATP [cytosol] + Thiamin [extracellular] -> ADP [cytosol] + Phosphate [cytosol] + H+ [cytosol] + Thiamin [cytosol] | several | 7.6.2.p | 695560_._3_._peg_._107 and 695560_._3_._peg_._108 | -
rxn05467_c: CO2 transporter via diffusion | CO2 [extracellular] <-> CO2 [cytosol] | several | - | - | -
rxn12664_c: Menaquinone transport | Menaquinone 7 [extracellular] -> Menaquinone 7 [cytosol] | several | - | - | -
rxn13360_c: NADP transporter | NADP [extracellular] -> NADP [cytosol] | several | - | - | -
rxn05154_c: ATP phosphohydrolase (polar-amino-acid-importing) | H2O [cytosol] + ATP [cytosol] + L-Arginine [extracellular] -> ADP [cytosol] + Phosphate [cytosol] + L-Arginine [cytosol] + H+ [cytosol] | several | 3.6.3.21, 3.A.1.3.- | - | -
rxn05244_c: Branched chain amino acid:H+ symporter (Isoleucine) | H+ [extracellular] + L-Isoleucine [extracellular] -> H+ [cytosol] + L-Isoleucine [cytosol] | several | - | - | -
rxn05163_c: putrescine transport via ABC system | H2O [cytosol] + ATP [cytosol] + Putrescine [extracellular] -> ADP [cytosol] + Phosphate [cytosol] + H+ [cytosol] + Putrescine [cytosol] | several | 3.6.3.31 | - | -
rxn05318_c: ADNt2r | H+ [extracellular] + Adenosine [extracellular] -> H+ [cytosol] + Adenosine [cytosol] | several | - | - | -
rxn10449_c: Cobinamide transport via ABC system | H2O [cytosol] + ATP [cytosol] + Cobinamide [extracellular] -> ADP [cytosol] + Phosphate [cytosol] + H+ [cytosol] + Cobinamide [cytosol] | several | 7.6.2.g | - | -
rxn05651_c: sulfate transport in via proton symport | Sulfate [extracellular] + H+ [extracellular] -> Sulfate [cytosol] + H+ [cytosol] | several | 2.A.53.-.- | - | -
rxn05204_c: Guanosine ion-coupled transport | H+ [extracellular] + Guanosine [extracellular] -> H+ [cytosol] + Guanosine [cytosol] | several | - | - | -
rxn10832_c: CoA transporter | CoA [extracellular] -> CoA [cytosol] | several | - | - | -
rxn05175_c: spermidine transport via ABC system | H2O [cytosol] + ATP [cytosol] + Spermidine [extracellular] -> ADP [cytosol] + Phosphate [cytosol] + H+ [cytosol] + Spermidine [cytosol] | several | 3.6.3.31 | - | -
rxn05255_c: folate transport via proton simport | H+ [extracellular] + Folate [extracellular] -> H+ [cytosol] + Folate [cytosol] | several | - | - | -
rxn05151_c: ATP phosphohydrolase (polar-amino-acid-importing) | H2O [cytosol] + ATP [cytosol] + L-Lysine [extracellular] -> ADP [cytosol] + Phosphate [cytosol] + L-Lysine [cytosol] + H+ [cytosol] | several | 3.6.3.21 | - | -
rxn05669_c: L-valine transport in via proton symport | H+ [extracellular] + L-Valine [extracellular] -> H+ [cytosol] + L-Valine [cytosol] | several | - | - | -
rxn05148_c: Heme transport via ABC system | H2O [cytosol] + ATP [cytosol] + Heme [extracellular] -> ADP [cytosol] + Phosphate [cytosol] + Heme [cytosol] + H+ [cytosol] | several | - | - | -
rxn05663_c: L-tryptophan transport in via proton symport | L-Tryptophan [extracellular] + H+ [extracellular] -> L-Tryptophan [cytosol] + H+ [cytosol] | several | 2.A.3.1.- | - | -
rxn10145_c: M-diaminopimelic acid ABC transport | H2O [cytosol] + ATP [cytosol] + meso-2,6-Diaminopimelate [extracellular] -> ADP [cytosol] + Phosphate [cytosol] + H+ [cytosol] + meso-2,6-Diaminopimelate [cytosol] | several | 7.4.2.- | - | -
rxn05514_c: calcium transport in/out via proton antiporter | Ca2+ [extracellular] + H+ [cytosol] -> Ca2+ [cytosol] + H+ [extracellular] | several | 2.A.19.-.- | - | -
rxn10124_c: NADH dehydrogenase (demethylmenaquinone-8 & 2.8 protons) | NAD [cytosol] + 2.8 H+ [extracellular] + 2-Demethylmenaquinol 8 [cytosol] -> NADH [cytosol] + 3.8 H+ [cytosol] + 2-Demethylmenaquinone 8 [cytosol] | several | 1.6.5.3 | - | -
rxn10161_c: Octadecanoate transport via proton symport | H+ [extracellular] + ocdca [extracellular] -> H+ [cytosol] + ocdca [cytosol] | several | - | - | -
rxn10473_c: chlorideion transport out via diffusion | Cl- [extracellular] -> Cl- [cytosol] | several | - | - | -
rxn10481_c: Copper transport via ABC system | H2O [cytosol] + ATP [cytosol] + Cu2+ [extracellular] -> ADP [cytosol] + Phosphate [cytosol] + Cu2+ [cytosol] + H+ [cytosol] | several | - | 695560_._3_._peg_._1348 or 695560_._3_._peg_._2105 | -
rxn05528_c: Copper-transporting ATPase | H2O [cytosol] + ATP [cytosol] + Cu2+ [cytosol] -> ADP [cytosol] + Phosphate [cytosol] + Cu2+ [extracellular] + H+ [cytosol] | several | 3.6.3.-, 3.6.3.4, 3.A.3.-.- | 695560_._3_._peg_._1348 or 695560_._3_._peg_._2105 | -
rxn10571_c: Mg2+-importing ATPase | H2O [cytosol] + ATP [cytosol] + Mg [extracellular] -> ADP [cytosol] + Phosphate [cytosol] + H+ [cytosol] + Mg [cytosol] | several | 3.6.3.2, 7.2.2.m | - | -
rxn05616_c: magnesium transport in/out via permease (no H+) | Mg [cytosol] <-> Mg [extracellular] | several | 1.A.35.-.- | 695560_._3_._peg_._1816 | -